Penicillin and cephalosporin biosynthesis - Polaromonas sp. Pch-P
KEGG pathway poo00311
Organism: Polaromonas sp. Pch-P (Prokaryotes > Bacteria > Betaproteobacteria > Polaromonas)
The steps and any description are KEGG's general ones. This genome's genes are matched to them by orthology.
Class: Metabolism > Biosynthesis of other secondary metabolites

Penicillins (Penams) and cephalosporins (cephems) are beta-lactam antibiotics containing 6-aminopenicillanate (6-APA) and 7-aminocephalosporanate (7-ACA) nuclei, respectively. 6-APA and 7-ACA are key intermediates for a variety of semisynthetic penicillin and cephalosporin derivatives. Penicillins are produced only by fungi, while cephalosporins (including cephamycins) are produced by fungi and bacteria. Both antibiotics are synthesized from L-2-aminoadipate, L-cysteine and L-valine through a common pathway. It starts with the condensation of these three amino acids by the non-ribosomal peptide synthetase to form the tripeptide delta-(L-2-aminoadipyl)-L-cysteinyl-D-valine (ACV). The linear ACV tripeptide is then converted to bicyclic isopenicillin N by isopenicillin N synthase, in which the beta-lactam ring is formed. Isopenicillin N is the branch point of penicillin and cephalosporin pathways.

Reactions:
- Penicillin => 6-Aminopenicillanate. Penicillin + H2O <=> Carboxylate + 6-Aminopenicillanate (R02170, EC 3.5.1.11). Catalysed by penicillin G amidase: F7R28_14085.
- Penicillin => Penicilloic acid. Penicillin + H2O <=> Penicilloic acid (R06363, EC 3.5.2.6). Catalysed by beta-lactamase class A: bla (F7R28_10555).
